Oxidative Phosphorylation in an organism or community that the file does not name
Subsystem of ModelinRefCondition_trp_L_c (bgoli/cbmpy-dev), a genome-scale metabolic model of an organism or community that the file does not name. It holds 16 reactions.
The model file names no subsystems; reactions are grouped by the subsystem or pathway that their identifiers have in BiGG, VMH, KEGG or MetaCyc, so a group may be only a fragment of its pathway.

1. ATP synthase (four protons for one ATP) (periplasm) (ATPS4rpp), EC 3.6.3.14
   3 ADP [cytosol] + 3 Phosphate [cytosol] + 14 H+ [periplasm] => 3 ATP [cytosol] + 11 H+ [cytosol] + 3 H2O [cytosol]

2. NAD(P)H dehydrogenase (plastoquinone-8 & 3 protons) (tilacoide) (NDH1_1u)
   4 H+ [cytosol] + NADPH [cytosol] + Plastoquinone [thylakoid lumen] => NADP+ [cytosol] + 3 H+ [thylakoid lumen] + Plastoquinol [thylakoid lumen]

3. NAD transhydrogenase (NADTRHD), EC 1.6.1.1, 1.6.1.2, 1.6.1.3
   NAD+ + NADPH => NADH + NADP+  (cytosol)

4. thioredoxin reductase (NADPH) (TRDR), EC 1.6.4.5, 1.8.1.9
   H+ + NADPH + Oxidized thioredoxin => NADP+ + Reduced thioredoxin  (cytosol)

5. NAD(P)H dehydrogenase (plastoquinone-8 & 3 protons) (tilacoide) (NDH1_2u)
   4 H+ [cytosol] + NADH [cytosol] + Plastoquinone [thylakoid lumen] => NAD+ [cytosol] + 3 H+ [thylakoid lumen] + Plastoquinol [thylakoid lumen]

6. Succinate dehyrdogenase (SUCD4)
   Ubiquinone-8 [cytosol] + FADH2 [extracellular space] <=> Ubiquinol-8 [cytosol] + FAD [cytosol]

7. ATP synthetase(u) (ATPSu)
   3 ADP [cytosol] + 3 Phosphate [cytosol] + 14 H+ [thylakoid lumen] => 3 ATP [cytosol] + 11 H+ [cytosol] + 3 H2O [cytosol]

8. NADH dehydrogenase 2 (plastoquinone-8) (tilacoide) (NDH2_syn)
   H+ [cytosol] + NADH [cytosol] + Plastoquinone [thylakoid lumen] => NAD+ [cytosol] + Plastoquinol [thylakoid lumen]

9. NADH dehydrogenase (ubiquinone-8 ) (NADH5)
   H+ + NADH + Ubiquinone-8 => NAD+ + Ubiquinol-8  (cytosol)

10. NAD(P)H dehydrogenase (plastoquinone-8 & 3 protons) (periplasm) (NDH1_1p)
   4 H+ [cytosol] + NADPH [cytosol] + Plastoquinone [periplasm] => NADP+ [cytosol] + 3 H+ [periplasm] + Plastoquinol [periplasm]

11. cytochrome b6/f complex periplasm (CBFC2pp)
   2 H+ [cytosol] + Plastoquinol [periplasm] + 2 Ferricytochrome c6 [periplasm] => 4 H+ [periplasm] + Plastoquinone [periplasm] + 2 Ferrocytochrome c6 [periplasm]

12. cytochrome c oxidase, synechocystis (2 protons) (CYO1bpp_syn)
   4 H+ [cytosol] + 2 Ferrocytochrome c6 [periplasm] + 0.5 O2 [periplasm] => 2 H+ [periplasm] + 2 Ferricytochrome c6 [periplasm] + H2O [periplasm]

13. NAD(P)H dehydrogenase (plastoquinone-8 & 3 protons) (periplasm) (NDH1_2p)
   4 H+ [cytosol] + NADH [cytosol] + Plastoquinone [periplasm] => NAD+ [cytosol] + 3 H+ [periplasm] + Plastoquinol [periplasm]

14. cytochrome oxidase bd (plastocianine-8_ 2 protons) (periplasm) (CYTBDpp)
   Plastoquinol + 0.5 O2 => Plastoquinone + H2O  (periplasm)

15. cytochrome b6/f complex periplasm (CBFCpp)
   2 H+ [cytosol] + 2 Plastocyanin(Cu2+) [periplasm] + Plastoquinol [periplasm] => 4 H+ [periplasm] + 2 Plastocyanin(Cu+) [periplasm] + Plastoquinone [periplasm]

16. cytochrome c oxidase, synechocystis (2 protons periplasm) (CYO1b2pp_syn)
   4 H+ [cytosol] + 2 Plastocyanin(Cu+) [periplasm] + 0.5 O2 [periplasm] => 2 H+ [periplasm] + 2 Plastocyanin(Cu2+) [periplasm] + H2O [periplasm]